One subsystem of Escherichia coli W3110 SEED model (ModelSEED/ProjectNotebooks), a genome-scale metabolic model of Escherichia coli str. K-12 substr. W3110: 3 reactions and 5 genes.

1. Galactitol-1-phosphate:NAD oxidoreductase, EC 1.1.1.251
   NAD + Galactitol 1-phosphate <=> NADH + H+ + D-Tagatose 6-phosphate  (cytosol)
   Genes: peg.2023

2. ATP:D-tagatose-6-phosphate 1-phosphotransferase, EC 2.7.1.11
   ATP + D-Tagatose 6-phosphate <=> ADP + D-Tagatose 1,6-biphosphate  (cytosol)
   Genes: (peg.2029) or (peg.2101) or (peg.3229)

3. D-Tagatose 1,6-bisphosphate triosephosphate lyase, EC 4.1.2.40
   D-Tagatose 1,6-biphosphate <=> Glycerone-phosphate + Glyceraldehyde3-phosphate  (cytosol)
   Genes: peg.2030

Subsystem: D-Tagatose and Galactitol Utilization